Cardiolipin Biosynthesis CL(14:0/14:0/18:4(6Z,9Z,12Z,15Z)/18:2(9Z,12Z)) (SMP0198977)

Organism: Homo sapiens
Category: Metabolic

Reactions among these elements
1. Dihydroxyacetone phosphate + NADH => Glycerol 3-phosphate + NAD; enzyme: Glycerol-3-phosphate dehydrogenase [NAD(+)], cytoplasmic (GPD1)
2. CDP-DG(14:0/14:0) + Glycerol 3-phosphate => PGP(14:0/14:0) + Cytidine monophosphate; enzyme: CDP-diacylglycerol--glycerol-3-phosphate 3-phosphatidyltransferase, mitochondrial
3. Tetradecanoyl-CoA  + Glycerol 3-phosphate => Coenzyme A + LysoPA(14:0/0:0); enzyme: Glycerol-3-phosphate acyltransferase (GPAM), glycerol-3-phosphate acyltransferase
4. LysoPA(14:0/0:0) + Tetradecanoyl-CoA  => Coenzyme A + PA(14:0/14:0); enzyme: 1-Acyl-sn-glycerol-3-phosphate acyltransferase epsilon

Proteins
Glycerol-3-phosphate dehydrogenase [NAD(+)], cytoplasmic (GPD1, P21695); 1-Acyl-sn-glycerol-3-phosphate acyltransferase epsilon (AGPAT5, Q9NUQ2); Phosphatidate cytidylyltransferase 2 (CDS2, O95674); CDP-diacylglycerol--glycerol-3-phosphate 3-phosphatidyltransferase, mitochondrial (PGS1, Q32NB8); Phosphatidylglycerophosphatase and protein-tyrosine phosphatase 1 (PTPMT1, Q8WUK0); Cardiolipin synthase (CRLS1, Q9UJA2); Glycerol-3-phosphate acyltransferase

Genes in the diagram
GPAM

Metabolites
CDP-DG(14:0/14:0); Coenzyme A; Cytidine monophosphate; Cytidine triphosphate; Dihydroxyacetone phosphate; Glycerol 3-phosphate; Hydrogen Ion; LysoPA(14:0/0:0); NAD; NADH; PA(14:0/14:0); PG(16:0/16:0); PGP(14:0/14:0); Phosphate; Pyrophosphate; Tetradecanoyl-CoA ; Water

Summary
Cardiolipin (CL) is an important component of the inner mitochondrial membrane where it constitutes about 20% of the total lipid composition. It is essential for the optimal function of numerous enzymes that are involved in mitochondrial energy metabolism (Wikipedia). Cardiolipin biosynthesis occurs mainly in the mitochondria, but there also exists an alternative synthesis route for CDP-diacylglycerol that takes place in the endoplasmic reticulum. This second route may supplement this pathway. All membrane-localized enzymes are coloured dark green in the image. First, dihydroxyacetone phosphate (or glycerone phosphate) from glycolysis is used by the cytosolic enzyme glycerol-3-phosphate dehydrogenase [NAD(+)] to synthesize sn-glycerol 3-phosphate. Second, the mitochondrial outer membrane enzyme glycerol-3-phosphate acyltransferase esterifies an acyl-group to the sn-1 position of sn-glycerol 3-phosphate to form 1-acyl-sn-glycerol 3-phosphate (lysophosphatidic acid or LPA). Third, the enzyme 1-acyl-sn-glycerol-3-phosphate acyltransferase converts LPA into phosphatidic acid (PA or 1,2-diacyl-sn-glycerol 3-phosphate) by esterifying an acyl-group to the sn-2 position of the glycerol backbone. PA is then transferred to the inner mitochondrial membrane to continue cardiolipin synthesis. Fourth, magnesium-dependent phosphatidate cytidylyltransferase catalyzes the conversion of PA into CDP-diacylglycerol. Fifth, CDP-diacylglycerol--glycerol-3-phosphate 3-phosphatidyltransferase synthesizes phosphatidylglycerophosphate (PGP). Sixth, phosphatidylglycerophosphatase and protein-tyrosine phosphatase dephosphorylates PGP to form phosphatidylglycerol (PG). Last, cardiolipin synthase catalyzes the synthesis of cardiolipin by transferring a phosphatidyl group from a second CDP-diacylglycerol to PG. It requires a divalent metal cation cofactor.

References
PMID 16678169, PMID 21173190, PMID 22409430, PMID 18238778, PMID 16460752, PMID 24549054, PMID 7772607, PMID 14702039, PMID 17974005